Path2Models BMID000000142330: Sesquiterpenoid and triterpenoid biosynthesis
Organism: Bacillus thuringiensis MC28
2 reactions and 1 gene.
The model assigns no subsystems; reactions are grouped by the KEGG pathway of their KEGG reaction, so a group may be only a fragment of its pathway. Arrows are two-way because the pipeline did not curate directions.

reaction | equation | compartment | EC | gene rule | PMID
MNXR7569_i: squalene mutase (cyclizing) | squalene <=> hop-22(29)-ene | intracellular | 5.4.99.17 | MC28_2706 | -
MNXR7570_i: squalene mutase (cyclizing) | H2O + squalene <=> hopan-22-ol | intracellular | 4.2.1.129, 5.4.99.17 | MC28_2706 | -